A KEGG organism pathway
Organism: Blattabacterium sp. (Blattella germanica) Bge (Prokaryotes > Bacteria > Bacteroidota > Blattabacterium)
Derived from the reference map by orthology, which does not show that the pathway is active here.

[Genes]
* rpoD (BLBBGE_106): RNA polymerase sigma-70 factor [K03086]
* rpoN (BLBBGE_117): RNA polymerase sigma-54 factor [K03092]

This pathway is Flagellar assembly - Blattabacterium sp. (Blattella germanica) Bge.
KEGG pathway bbl02040
Class: Cellular Processes > Cell motility
